iJB785 (SophiaSantos/DesignOptimizationMicrobialCommunities): Terpenoid Biosynthesis
Organism: Synechococcus elongatus PCC 7942 = FACHB-805
3 reactions and 3 genes.
The model file names no subsystems; reactions are grouped by the subsystem or pathway that their identifiers have in BiGG, VMH, KEGG or MetaCyc, so a group may be only a fragment of its pathway.

1. 2-C-methyl-D-erythritol 2,4 cyclodiphosphate dehydratase (ferredoxin utilizing) (MECDPDHf)
   2-C-Methyl-D-erythritol 2,4-cyclodiphosphate + H+ + 2 Reduced ferredoxin → 2 Oxidized ferredoxin + H2O + 1-Hydroxy-2-methyl-2-butenyl 4-diphosphate  (cytosol)
   Genes: Synpcc7942_0713

2. Geranylgeranyl diphosphate reductase (GGDPR), EC 1.3.1.83
   3 H+ + 3 NADPH + Geranylgeranyl diphosphate → 3 NADP+ + Phytyl diphosphate  (cytosol)
   Genes: Synpcc7942_0385

3. Nonaprenyl-diphosphate synthase (gyeranyl-diphosphate specific) (NPDPS)
   7 Isopentenyl diphosphate + Geranyl diphosphate → 7 Diphosphate + all-trans-Nonaprenyl diphosphate  (cytosol)
   Genes: Synpcc7942_2362